# De Novo Triacylglycerol Biosynthesis TG(16:1(9Z)/22:1(13Z)/22:2(13Z,16Z)) (SMP0089778, PW090798)

Organism: Rattus norvegicus
Category: Metabolic
Propagated by homology from PW022288

## Description
A triglyceride (TG, triacylglycerol, TAG, or triacylglyceride) is an ester derived from glycerol and three fatty acids. Triglycerides are the main constituents of body fat in humans and other animals, as well as vegetable fat. They are also present in the blood to enable the bidirectional transference of adipose fat and blood glucose from the liver, and are a major component of human skin oils (Wikipedia). De novo biosynthesis of triglycerides is also known as the phosphatidic acid pathway, and it is mainly associated with the liver and adipose tissue. All membrane-localized enzymes are coloured dark green in the image. First, dihydroxyacetone phosphate (or glycerone phosphate) from glycolysis is used by the cytosolic enzyme glycerol-3-phosphate dehydrogenase [NAD(+)] to synthesize sn-glycerol 3-phosphate. Second, the mitochondrial outer membrane enzyme glycerol-3-phosphate acyltransferase esterifies an acyl-group to the sn-1 position of sn-glycerol 3-phosphate to form 1-acyl-sn-glycerol 3-phosphate (lysophosphatidic acid or LPA). The next three steps are localized to the endoplasmic reticulum membrane. The enzyme 1-acyl-sn-glycerol-3-phosphate acyltransferase converts LPA into phosphatidic acid (1,2-diacyl-sn-glycerol 3-phosphate) by esterifying an acyl-group to the sn-2 position of the glycerol backbone. Next, magnesium-dependent phosphatidate phosphatase catalyzes the conversion of phosphatidic acid into diacylglycerol. Last, the enzyme diacylglycerol O-acyltransferase synthesizes triacylglycerol from diacylglycerol and a fatty acyl-CoA.

## Steps
1. NADH + Dihydroxyacetone phosphate + Hydrogen Ion => NAD + Glycerol 3-phosphate; enzyme: Glycerol-3-phosphate dehydrogenase [NAD(+)], cytoplasmic (Gpd1l)
2. Palmitoleyl-CoA + Glycerol 3-phosphate => Coenzyme A + LPA(16:1(9Z)/0:0); enzyme: Glycerol-3-phosphate acyltransferase 2, mitochondrial (Gpat2)
3. Transport: LPA(16:1(9Z)/0:0) [Mitochondrial Outer Membrane] => LPA(16:1(9Z)/0:0) [Endoplasmic Reticulum Membrane]
4. LPA(16:1(9Z)/0:0) + Erucoyl-CoA => Coenzyme A + PA(16:1(9Z)/22:1(13Z)); enzyme: 1-acylglycerol-3-phosphate O-acyltransferase 1
5. Water + PA(16:1(9Z)/22:1(13Z)) => DG(16:1(9Z)/22:1(13Z)/0:0) + Phosphate; enzyme: Lipin 2
6. DG(16:1(9Z)/22:1(13Z)/0:0) + Docosadienoyl-CoA => Coenzyme A + TG(16:1(9Z)/22:1(13Z)/22:2(13Z,16Z)); enzyme: Diacylglycerol O-acyltransferase (Dgat1)

## Linked pathways
Glycolysis via Dihydroxyacetone phosphate

## Proteins
Glycerol-3-phosphate dehydrogenase [NAD(+)] (Gpd1l, D3ZAP9); Glycerol-3-phosphate acyltransferase 2, mitochondrial (Gpat2, D3ZI76); 1-acylglycerol-3-phosphate O-acyltransferase 1; Lipin 2; Diacylglycerol O-acyltransferase 1 (Dgat1, Q9ERM3)

## Metabolites
Coenzyme A; DG(16:1(9Z)/22:1(13Z)/0:0); Dihydroxyacetone phosphate; Docosadienoyl-CoA; Erucoyl-CoA; Glycerol 3-phosphate; Hydrogen Ion; LPA(16:1(9Z)/0:0); NAD; NADH; PA(16:1(9Z)/22:1(13Z)); Palmitoleyl-CoA; Phosphate; TG(16:1(9Z)/22:1(13Z)/22:2(13Z,16Z)); Water